AGORA2 Streptococcus agalactiae LMG 15089: Xenobiotics metabolism
Organism: Streptococcus agalactiae LMG 15089
26 reactions and 22 genes.

1. alcophosphamide:NAD+ oxidoreductase
   Aldophosphamide + H+ + NADH ⇌ Alcophosphamide + NAD+  (cytosol)
   Genes: SAG0085_RS119515 or QOR44_RS07990 [WP_001200719.1] or SAG0085_RS115575 or SAG0085_RS115580

2. 2-carboxybenzaldehyde dehydrogenase
   H2O + NAD+ + o-Formylbenzoic acid ⇌ 2 H+ + NADH + Phthalate  (cytosol)
   Genes: SAG0085_RS117795 or WP_000542446.1

3. cis-3-Chloro-2-propene-1-ol:NAD+ oxidoreductase
   cis-3-Chloro-2-propene-1-ol + NAD+ ⇌ cis-3-Chloroallyl aldehyde + H+ + NADH  (cytosol)
   Genes: SAG0085_RS115580 or SAG0085_RS115575 or QOR44_RS07990 [WP_001200719.1] or SAG0085_RS119515

4. Cyromazine hydrolase
   Cyclopropylmelamine + H2O + H+ ⇌ N-Cyclopropylammeline + Ammonium  (cytosol)
   Genes: SAG0085_RS119690

5. N-Cyclopropylammeline Hydrolase
   N-Cyclopropylammeline + H2O + H+ ⇌ N-Cyclopropylammelide + Ammonium  (cytosol)
   Genes: SAG0085_RS119690

6. N-Cyclopropylammelide Hydrolase
   N-Cyclopropylammelide + H2O + H+ ⇌ Cyanuric acid + Cyclopropylamine  (cytosol)
   Genes: SAG0085_RS119690

7. Dichloromethane chloride-lyase (chloride-hydrolysing)
   Dichloromethane + H2O ⇌ 2 Hydrochloric Acid + formaldehyde  (cytosol)
   Genes: WP_000149079.1 or SAG0085_RS118005

8. formaldehyde:NAD+ oxidoreductase (mycothiol-formylating)
   formaldehyde + Mycothiol + NAD+ ⇌ H+ + NADH + S-Formylmycothiol  (cytosol)
   Genes: SAG0085_RS117795 or WP_000542446.1

9. 5-deoxy-5-fluorocytidine aminohydrolase
   5-Deoxy-5-fluorocytidine + H2O + H+ ⇌ 5-Deoxy-5-fluorouridine + Ammonium  (cytosol)
   Genes: SAG0085_RS115905

10. N-Formimino-L-aspartate hydroxylase
   N-Formimino-L-aspartate ⇌ H2O + Imidazolone acetate  (cytosol)
   Genes: SAG0085_RS116700

11. 5-fluorouridine monophosphate:diphosphate phospho-alpha-D-ribosyl-transferase
   5-Fluorouracil + H+ + 5-Phospho-alpha-D-ribose 1-diphosphate ⇌ 5-Fluorouridine monophosphate + Diphosphate  (cytosol)
   Genes: SAG0085_RS112810 or WP_000220683.1

12. 2-Hydroxy-cyclohexan-1-one amidohydrolase
   epsilon-Caprolactam + H2O ⇌ 6-Aminohexanoate  (cytosol)
   Genes: SAG0085_RS116700

13. Trichloroethanol:NAD+ Oxidoreductase, EC 1.1.1.1
   Chloral Hydrate + H+ + NADH → Trichloroethanol + H2O + NAD+  (cytosol)
   Genes: SAG0085_RS115575 or SAG0085_RS115580 or SAG0085_RS119515 or QOR44_RS07990 [WP_001200719.1]

14. 4-Hydroxymethylsalicylaldehyde: NAD+ Oxidoreductase
   2-Hydroxy-4-hydroxymethyl-benzaldehyde + H2O + NAD+ ⇌ 4-Hydroxymethylsalicylate + 2 H+ + NADH  (cytosol)
   Genes: WP_000542446.1 or SAG0085_RS117795

15. 1-Hydroxy-2-naphthaldehyde: NAD+ Oxidoreductase
   1-Hydroxy-2-naphthaldehyde + H2O + NAD+ ⇌ 1-Hydroxy-2-naphthoate + 2 H+ + NADH  (cytosol)
   Genes: WP_000542446.1 or SAG0085_RS117795

16. 4-hydroxy-5-phenyltetrahydro-1,3-oxazin-2-one:NAD+ oxidoreductase
   4-Hydroxy-5-phenyltetrahydro-1,3-oxazin-2-one + NAD+ ⇌ 5-Phenyl-1,3-oxazinane-2,4-dione + H+ + NADH  (cytosol)
   Genes: QOR44_RS07990 [WP_001200719.1] or SAG0085_RS119515 or SAG0085_RS115580 or SAG0085_RS115575

17. ATP:5-methyldeoxycytidine-5-phosphate phosphotransferase
   ATP + Deoxy-5-methylcytidylate ⇌ 5-Methyldeoxycytidine diphosphate + ADP  (cytosol)
   Genes: pyrH [WP_000433491.1]

18. 3-Methylsalicylaldehyde: NAD+ Oxidoreductase
   H2O + 2-Hydroxy-3-methylbenzaldehyde + NAD+ ⇌ 3-Methylsalicylate + 2 H+ + NADH  (cytosol)
   Genes: WP_000542446.1 or SAG0085_RS117795

19. 1-Naphthaldehyde: NAD+ Oxidoreductase
   1-Naphthaldehyde + H2O + NAD+ ⇌ alpha-Naphthoic acid + 2 H+ + NADH  (cytosol)
   Genes: SAG0085_RS117795 or WP_000542446.1

20. 2-Naphthaldehyde: NAD+ Oxidoreductase
   2-Naphthaldehyde + H2O + NAD+ ⇌ beta-Naphthoic acid + 2 H+ + NADH  (cytosol)
   Genes: WP_000542446.1 or SAG0085_RS117795

21. 2-phenyl-1,3-propanediol monocarbamate:NAD+ oxidoreductase
   2-Phenyl-1,3-propanediol monocarbamate + NAD+ ⇌ 3-Carbamoyl-2-phenylpropionaldehyde + H+ + NADH  (cytosol)
   Genes: SAG0085_RS119515 or QOR44_RS07990 [WP_001200719.1] or SAG0085_RS115575 or SAG0085_RS115580

22. ATP:streptomycin 6-phosphotransferase
   ATP + Streptomycin ⇌ ADP + Streptomycin 6-phosphate  (cytosol)
   Genes: WP_000909526.1 or SAG0085_RS114285

23. Triacetolactone lactonohydrolase
   H2O + Triacetate lactone ⇌ Triacetate  (cytosol)
   Genes: SAG0085_RS112885

24. trans-3-Chloro-2-propene-1-ol:NAD+ oxidoreductase
   NAD+ + trans-3-Chloro-2-propene-1-ol ⇌ H+ + NADH + trans-3-Chloroallyl aldehyde  (cytosol)
   Genes: SAG0085_RS115575 or SAG0085_RS115580 or SAG0085_RS119515 or QOR44_RS07990 [WP_001200719.1]

25. 6-thioinosine 5-monophosphate:NAD+ oxidoreductase
   6-Thioinosine 5-monophosphate + H2O + NAD+ ⇌ 6-Thioxanthine 5-monophosphate + H+ + NADH  (cytosol)
   Genes: guaB [WP_000073440.1]

26. ATP:viomycin O-phosphotransferase
   ATP + Viomycin ⇌ ADP + H+ + O-Phosphoviomycin  (cytosol)
   Genes: WP_000744293.1 or SAG0085_RS119825 or WP_000177413.1 or WP_000833757.1